enterobacterial common antigen biosynthesis in an organism or community that the file does not name
Subsystem of unknown_taxon_SEED_model (freiburgermsu/CommScores), a genome-scale metabolic model of an organism or community that the file does not name. It holds 4 reactions and 10 genes.
The model file names no subsystems; reactions are grouped by the subsystem or pathway that their identifiers have in BiGG, VMH, KEGG or MetaCyc, so a group may be only a fragment of its pathway.

reaction | equation | compartment | EC | gene rule | PMID
rxn11409_c0: dTDP-4-amino-4,6-dideoxy-D-glucose acetyltransferase | Acetyl-CoA + dTDP-4-amino-4,6-dideoxy-D-galactose => CoA + H+ + dTDP-4-acetamido-4,6-dideoxy-D-galactose | cytosol | 2.3.1.-, 2.3.1.210 | SF1_S9_assembly.RAST.CDS.3015 or SF1_S9_assembly.RAST.CDS.3015_mRNA | -
rxn08023_c0: dTDP-N-4-acetamido-4,6-dideoxy-D-galactose transferase | dTDP-4-acetamido-4,6-dideoxy-D-galactose + Undecaprenyl-diphospho-N-acetylglucosamine-N-acetylmannosaminuronate <=> dTDP + Undecaprenyl-diphospho N-acetylglucosamine-N-acetylmannosaminuronate-N-acetamido-4,6-dideoxy-D-galactose | cytosol | 2.4.1.-, 2.4.1.325 | SF1_S9_assembly.RAST.CDS.3018 or SF1_S9_assembly.RAST.CDS.3018_mRNA | -
rxn08040_c0: UDP N acetyl D glucosamine undecaprenyl phosphate N acetyl D glucosamine phosphotransferase | UDP-N-acetylglucosamine + Undecaprenylphosphate <=> UMP + Undecaprenyl diphospho N-acetyl-glucosamine | cytosol | 2.7.8.33 | SF1_S9_assembly.RAST.CDS.163 or SF1_S9_assembly.RAST.CDS.163_mRNA or SF1_S9_assembly.RAST.CDS.3009 or SF1_S9_assembly.RAST.CDS.3009_mRNA | -
rxn03066_c0: dTDP-4-amino-4,6-dideoxy-D-galactose:2-oxoglutarate aminotransferase | 2-Oxoglutarate + dTDP-4-amino-4,6-dideoxy-D-galactose <=> L-Glutamate + dTDP-4-oxo-6-deoxy-D-glucose | cytosol | 2.6.1.-, 2.6.1.33, 2.6.1.59 | SF1_S9_assembly.RAST.CDS.3016 or SF1_S9_assembly.RAST.CDS.3016_mRNA | -

Genes: SF1_S9_assembly.RAST.CDS.3015, SF1_S9_assembly.RAST.CDS.3015_mRNA, SF1_S9_assembly.RAST.CDS.3018, SF1_S9_assembly.RAST.CDS.3018_mRNA, SF1_S9_assembly.RAST.CDS.163, SF1_S9_assembly.RAST.CDS.163_mRNA, SF1_S9_assembly.RAST.CDS.3009, SF1_S9_assembly.RAST.CDS.3009_mRNA, SF1_S9_assembly.RAST.CDS.3016, SF1_S9_assembly.RAST.CDS.3016_mRNA